Eicosanoid metabolism in an organism or community that the file does not name
Subsystem of Recon (CompBtBs/COBRAxy), a genome-scale metabolic model of an organism or community that the file does not name. It holds 93 reactions and 38 genes.

reaction | equation | compartment | EC | gene rule | PMID
Leukotriene C4 Carboxypeptidase | H2O + Leukotriene C4 <=> Glycine + Leukotriene F4 | cytosol | 2.3.2.2 | - | 12729612
Leukotriene D4 Dipeptidase | H2O + Leukotriene D4 <=> Glycine + Leukotriene E4 | cytosol | 3.4.14.6 | - | 11160764, 3001504
Gamma-Glutamyltransferase | L-Glutamate + Leukotriene E4 <=> H2O + Leukotriene F4 | cytosol | 2.3.2.2 | - | 12729612
Leukotriene C4 Synthase | Reduced Glutathione + Leukotriene A4 => Leukotriene C4 | endoplasmic reticulum | 4.4.1.20 | G_4056__46__1 or G_4259__46__1 or G_4056__46__1 or G_4258__46__1 | 11160764
Gamma-Glutamyltransferase 5 | H2O + Leukotriene C4 <=> L-Glutamate + Leukotriene D4 | endoplasmic reticulum | 2.3.2.2 | G_2687__46__1 | 18357468, 18357469, 6120203
Cytochrome P450 4B1 | Oxygen + Arachidonate + H+ + NADPH => H2O + NADP+ + 12 Hydroxy Arachidonic Acid | endoplasmic reticulum | 1.14.14.1 | G_1572__46__1 | 11996015, 15579107, 2574990
Cytochrome P450 4F12/4F2 | Oxygen + Arachidonate + H+ + NADPH => H2O + NADP+ + W-Hydroxyl Arachidonic Acid | endoplasmic reticulum | 1.14.14.1 | G_66002__46__1 | 15579107
Cytochrome P450 4F12/4F2 | Oxygen + H+ + NADPH + Leukotriene B4 => H2O + NADP+ + W-Hydroxyl Leukotriene B4 | endoplasmic reticulum | 1.14.14.1 | G_4051__46__1 or G_8529__46__1 or G_66002__46__1 | 15145985, 15579107, 8026587, 8486631
Cytochrome P450 Leukotriene B4 | 1.5 Oxygen + NADPH + W-Hydroxyl Leukotriene B4 => 2 H2O + NADP+ + W-Carboxy Leukotriene B4 | endoplasmic reticulum | - | - | 11160764, 2172735, 3001504
Aldehyde Dehydrogenase (NAD+) | H2O + NAD+ + 20-Oxo-Leukotriene B4 <=> 2 H+ + NADH + W-Carboxy Leukotriene B4 | endoplasmic reticulum | 1.2.1.3 | G_224__46__1 or G_218__46__1 | 11368003, 9799565, 9862787
RE3016 | H2O + H+ + W-Carboxy Leukotriene B4 <=> 20-Trihydroxy-Leukotriene-B4 | endoplasmic reticulum | 1.1.1.2 | - | 11368003, 9799565, 9862787
Alcohol Dehydrogenase | NAD+ + W-Hydroxyl Leukotriene B4 <=> H+ + NADH + 20-Oxo-Leukotriene B4 | endoplasmic reticulum | 1.1.1.1 | - | 11368003, 9799565, 9862787
RE3017 | H2O + 20-Oxo-Leukotriene B4 <=> 20-Dihydroxyleukotriene B4 | endoplasmic reticulum | 1.3.3.6 | - | 11368003, 9799565, 9862787
Leukotriene-B4 20-Monooxygenase | Oxygen + H+ + NADPH + 20-Dihydroxyleukotriene B4 => H2O + NADP+ + 20-Trihydroxy-Leukotriene-B4 | endoplasmic reticulum | 1.14.13.30 | G_8529__46__1 or G_4051__46__1 or G_126410__46__1 | 11368003, 9799565, 9862787
Leukotriene-B4 20-Monooxygenase | Oxygen + H+ + NADPH + W-Hydroxyl Leukotriene B4 => H2O + NADP+ + 20-Dihydroxyleukotriene B4 | endoplasmic reticulum | 1.14.13.30 | G_8529__46__1 or G_4051__46__1 or G_126410__46__1 | 11368003, 9799565, 9862787
Cytochrome P450 4F8 | Oxygen + Arachidonate + H+ + NADPH => H2O + NADP+ + 18 Hydroxy Arachidonic Acid | endoplasmic reticulum | 1.14.14.1 | G_11283__46__1 | 10405341, 15579107
Prostaglandin G/H Synthase | 2 Oxygen + Arachidonate + H+ + NADPH => H2O + NADP+ + Prostaglandin H2 | endoplasmic reticulum | 1.14.99.1 | G_5743__46__1 or G_5742__46__1 | 14511332, 1907252
Prostaglandin-H2 D-Isomerase [Precursor] | Prostaglandin H2 <=> Prostaglandin D2 | endoplasmic reticulum | 5.3.99.2 | G_5730__46__1 or G_27306__46__1 | 9065498, 9353279
RE2079 | Prostaglandin D2 <=> H2O + Prostaglandin J2 | endoplasmic reticulum | - | - | 10200320, 11786541, 8521498, 9755286
RE3421 | Prostaglandin J2 <=> Delta12-Prostaglandin J2 | endoplasmic reticulum | - | - | 11786541, 8521498
RE3524 | Prostaglandin D2 <=> H2O + Delta12-Prostaglandin J2 | endoplasmic reticulum | 3.3.2.6 | - | 9755286
Prostaglandin E Synthase | Prostaglandin H2 <=> Prostaglandin E2 | endoplasmic reticulum | 5.3.99.3 | G_80142__46__4 or G_80142__46__4 or G_9536__46__1 or G_80142__46__4 or G_9536__46__1 or G_80142__46__4 | 11847219
Prostaglandin I2 Synthase | Prostaglandin H2 <=> Prostaglandin I2 | endoplasmic reticulum | 5.3.99.4 | G_5740__46__1 | 2120373, 2491846
RE2958 | H2O + Prostaglandin I2 <=> 6-Oxo-Prostaglandin F1Alpha | endoplasmic reticulum | - | - | 10534257
Thromboxane-A Synthase | Prostaglandin H2 => Thromboxane A2 | endoplasmic reticulum | 5.3.99.5 | G_6916__46__1 | 10903770, 2491846, 7811713
HMR 1315 | H2O + Thromboxane A2 <=> 9S,11,15S-Trihydroxy-Thromboxa-5Z,13E-Dien-1-Oic Acid | endoplasmic reticulum | - | - | -
RE1978 | H2O + Anandamide <=> Arachidonate + Ethanolamine | cytosol | - | - | 11585048, 12023533, 12060782
Arachidonate 12-Lipoxygenase | Oxygen + Arachidonate => 12-Hydroperoxyeicosa-5,8,10,14-tetraenoate | cytosol | 1.13.11.31 | G_239__46__1 | 2217179, 2377602
Arachidonate 15-Lipoxygenase | Oxygen + Arachidonate => 15S-Hydroperoxyeicosatetraenoate | cytosol | 1.13.11.33 | G_247__46__1 or G_246__46__1 | 11839751
RE3490 | 15S-Hydroperoxyeicosatetraenoate <=> H2O + 15(S)-(15R)-15-Hydroxyeicosa-5Z,8Z,11Z,13E,17Z-Pentaenoate | cytosol | 3.1.2.2 | - | 11034610
Arachidonate 5-Lipoxygenase | Oxygen + Arachidonate => 5(S)-Hydroperoxyeicosatetraenoic Acid | cytosol | 1.13.11.34 | G_240__46__1 | 2829172
Arachidonate 5-Lipoxygenase | 5(S)-Hydroperoxyeicosatetraenoic Acid => H2O + Leukotriene A4 | cytosol | 1.13.11.34 | G_240__46__1 | 2829172, 11160764
Leukotriene A-4 Hydrolase | H2O + Leukotriene A4 => Leukotriene B4 | cytosol | 3.3.2.6 | G_4048__46__1 | 7918238
Carbonyl Reductase (NADPH) | NAD+ + Leukotriene B4 <=> H+ + NADH + 12-Oxo-Leukotriene B4 | cytosol | 1.1.1.184 | G_874__46__1 or G_873__46__1 | 11368003, 9799565, 9862787
RE3430 | H+ + NADH + 12-Oxo-Leukotriene B4 <=> NAD+ + 10,11-Dihydro-12-Oxo-Ltb4 | cytosol | 1.4.3.6 | G_873__46__1 | 8244977, 9862787
Carbonyl Reductase (NADPH) | H+ + NADPH + 10,11-Dihydro-12-Oxo-Ltb4 <=> NADP+ + 10,11-Dihydro-Leukotriene B4 | cytosol | 1.1.1.184 | G_874__46__1 or G_873__46__1 | 8244977, 9862787
RE3431 | 10,11-Dihydro-Leukotriene B4 <=> 10,11-Dihydro-12-Epi-Leukotriene B4 | cytosol | 2.5.1.10 | - | 8244977, 9862787
Leukotriene-B4 20-Monooxygenase | Oxygen + H+ + NADPH + 10,11-Dihydro-12-Epi-Leukotriene B4 => H2O + NADP+ + 20-Oh-10,11-Dihydro-Leukotriene B4 | cytosol | 1.14.13.30 | - | 8244977, 9862787
Leukotriene-B4 20-Monooxygenase | Oxygen + H+ + NADPH + 20-Oh-10,11-Dihydro-Leukotriene B4 => H2O + NADP+ + 10,11-Dihydro-20-Dihydroxy-Leukotriene B4 | cytosol | 1.14.13.30 | - | 8244977, 9862787
Leukotriene-B4 20-Monooxygenase | Oxygen + H+ + NADPH + 10,11-Dihydro-20-Dihydroxy-Leukotriene B4 => H2O + NADP+ + 10,11-Dihydro-20-Trihydroxy-Leukotriene B4 | cytosol | 1.14.13.30 | - | 8244977, 9862787
RE3437 | 10,11-Dihydro-20-Trihydroxy-Leukotriene B4 <=> H2O + H+ + 20-COOH-10,11-Dihydro-Leukotriene B4 | cytosol | 2.3.1.16 | - | 8244977, 9862787
Carbonyl Reductase (NADPH) | H+ + NADPH + W-Carboxy Leukotriene B4 <=> NADP+ + 20-COOH-10,11-Dihydro-Leukotriene B4 | cytosol | 1.1.1.184 | G_874__46__1 or G_873__46__1 | 8847485, 9862787
Prostaglandin G/H Synthase | 2 Oxygen + H+ + NADPH + Arachidonate => H2O + NADP+ + Prostaglandin H2 | cytosol | 1.14.99.1 | G_5743__46__1 or G_5742__46__1 | 14511332, 1907252
Prostaglandin-H2 D-Isomerase [Precursor] | Prostaglandin H2 <=> Prostaglandin D2 | cytosol | 5.3.99.2 | G_5730__46__1 or G_27306__46__1 | 9065498, 9353279
RE3422 | Prostaglandin D2 <=> H2O + 15-Deoxy-Pgd2 | cytosol | 1.4.3.6 | - | 11786541, 8521498
(5Z, 13E)- (15S)-9Alpha, 11Alpha, 15-Trihydroxyprosta-5, 13-Dienoate:NADP+ 11-Oxidoreductase | H+ + NADPH + Prostaglandin D2 <=> NADP+ + Prostaglandin F2Alpha | cytosol | 1.1.1.188 | G_8644__46__1 | -
Prostaglandin-F Synthase | NADP+ + Prostaglandin F2Alpha <=> H+ + NADPH + Prostaglandin H2 | cytosol | 1.1.1.188 | - | 12543809, 7948008
Thromboxane-A Synthase | Prostaglandin H2 <=> 2 H+ + Malonic Dialdehyde + (12S)-12-hydroxyheptadeca-5,8,10-trienoic acid (12S-HHT) | cytosol | 5.3.99.5 | - | 11097184, 6440597, 6812567
Prostaglandin-E Synthase | Prostaglandin H2 => Prostaglandin E2 | cytosol | 5.3.99.3 | G_10728__46__1 or G_80142__46__4 or G_9536__46__1 | 10922363
Carbonyl Reductase [NADPH] 1 | H+ + NADPH + Prostaglandin E2 => NADP+ + Prostaglandin F2Alpha | cytosol | 1.1.1.197 | G_873__46__1 | 8740524, 9740676
Formation of 15-Keto-Prostaglandin F2A | NAD+ + Prostaglandin F2Alpha <=> H+ + NADH + 15-Keto-Prostaglandin F2A | cytosol | 1.1.1.141, 1.1.1.196 | G_3248__46__1 | 21962087
HMR 1325 | NAD+ + Prostaglandin F2Alpha => H+ + NADH + Prostaglandin H2 | cytosol | 1.1.1.188 | G_8644__46__1 | -
RE2069 | Prostaglandin E2 <=> H2O + Prostaglandin-B2 | cytosol | - | - | 11447235
Prostaglandin-A1 Delta-Isomerase | Prostaglandin-C2 <=> Prostaglandin-B2 | cytosol | 5.3.3.9 | - | 234423
HMR 1321 | H2O + Prostaglandin-A2 <=> Prostaglandin E2 | cytosol | 4.2.1.- | G_11102__46__1 or G_91179__46__1 | 10200320, 234423
HMR 1332 | H2O + Prostaglandin J2 <=> Prostaglandin D2 | cytosol | 1.1.1.184, 1.1.1.189 | - | 9755286, 10200320, 11786541, 8521498
RE2078 | Prostaglandin E2 <=> H2O + Prostaglandin-A2 | mitochondrion | - | - | 10200320, 234423
Carbonyl Reductase (NADPH) | NAD+ + Leukotriene B4 <=> H+ + NADH + 12-Oxo-Leukotriene B4 | mitochondrion | 1.1.1.184 | G_10901__46__1 | 11368003, 9799565, 9862787
RE3430 | H+ + NADH + 12-Oxo-Leukotriene B4 <=> NAD+ + 10,11-Dihydro-12-Oxo-Ltb4 | mitochondrion | 1.14.13.30 | - | 8244977, 9862787
Carbonyl Reductase (NADPH) | H+ + NADPH + 10,11-Dihydro-12-Oxo-Ltb4 <=> NADP+ + 10,11-Dihydro-12-Epi-Leukotriene B4 | mitochondrion | 1.1.1.184 | G_10901__46__1 | 8244977, 9862787
Carbonyl Reductase (NADPH) | NAD+ + Leukotriene B4 <=> H+ + NADH + 12-Oxo-Leukotriene B4 | peroxisome | 1.1.1.184 | G_10901__46__1 | 11368003, 9799565, 9862787
RE3430 | H+ + NADH + 12-Oxo-Leukotriene B4 <=> NAD+ + 10,11-Dihydro-12-Oxo-Ltb4 | peroxisome | 1.14.13.30 | - | 8244977, 9862787
Carbonyl Reductase (NADPH) | H+ + NADPH + 10,11-Dihydro-12-Oxo-Ltb4 <=> NADP+ + 10,11-Dihydro-12-Epi-Leukotriene B4 | peroxisome | 1.1.1.184 | G_10901__46__1 | 8244977, 9862787
Alcohol Dehydrogenase | NAD+ + W-Hydroxyl Leukotriene B4 <=> H+ + NADH + 20-Oxo-Leukotriene B4 | mitochondrion | 1.1.1.1 | G_137872__46__1 | 11368003, 9799565, 9862787
Aldehyde Dehydrogenase (NAD+) | H2O + NAD+ + 20-Oxo-Leukotriene B4 <=> 2 H+ + NADH + W-Carboxy Leukotriene B4 | mitochondrion | 1.2.1.3 | G_217__46__1 or G_219__46__1 or G_501__46__1 | 11368003, 9799565, 9862787
Carbonyl Reductase (NADPH) | H+ + NADPH + W-Carboxy Leukotriene B4 <=> NADP+ + 20-COOH-10,11-Dihydro-Leukotriene B4 | mitochondrion | 1.1.1.184 | G_10901__46__1 | 8847485, 9862787
Aldehyde Dehydrogenase (NAD+) | H2O + NAD+ + 20-Oxo-Leukotriene B4 <=> 2 H+ + NADH + W-Carboxy Leukotriene B4 | cytosol | 1.2.1.3 | G_223__46__1 or G_218__46__1 | 11368003, 9799565, 9862787
Carbonyl Reductase (NADPH) | NADP+ + 6-Trans-Leukotriene B4 (5S,12R-Dihydroxy-6E,8E,10E,14Z-Eicosatetraenoic Acid) <=> H+ + NADPH + 5-Oxo-6-Trans-Leukotriene B4 | cytosol | 1.1.1.184 | G_874__46__1 or G_873__46__1 | 9694844
RE3423 | Delta12-Prostaglandin J2 <=> H2O + 15-Deoxy-Prostaglandin J2 | cytosol | 1.4.3.6 | - | 11786541, 8521498
RE2080 | Prostaglandin J2 <=> H2O + 15-Deoxy-Prostaglandin J2 | cytosol | - | - | 10200320, 11786541, 8521498
Arachidonate 5-Lipoxygenase | Oxygen + Timnodonic Acid C20:5, N-3 => 5-Hydroperoxy-Epa | cytosol | 1.13.11.34 | - | 10617998
RE3486 | 5-Hydroperoxy-Epa <=> H2O + Leukotriene A5 | cytosol | 1.14.13.30 | - | 8847485
Leukotriene-A4 Hydrolase | H2O + Leukotriene A5 <=> Leukotriene B5 | cytosol | 3.3.2.6 | - | 6096400, 6330066
RE3493 | 2 H+ + 5-Hydroperoxy-Epa <=> H2O + (+-)-5-Hydroxy-6E,8Z,11Z,14Z,17Z-Eicosapentaenoic Acid | cytosol | 1.3.3.6 | - | 6330066
Prostaglandin-Endoperoxide Synthase | Oxygen + Timnodonic Acid C20:5, N-3 => 15(S)-Hydroperoxy-Epe | cytosol | 1.14.99.1 | - | 11034610
Prostaglandin-Endoperoxide Synthase | Oxygen + Timnodonic Acid C20:5, N-3 => 15(S)-Hydroperoxy-Epe | endoplasmic reticulum | 1.14.99.1 | G_5742__46__1 or G_5743__46__1 | 11034610
Prostaglandin-E Synthase | Prostaglandin H3 <=> Prostaglandin-E3 | cytosol | 5.3.99.3 | - | 12234478
RE3566 | Prostaglandin-A2 <=> Prostaglandin-C2 | cytosol | 1.13.11.31 | - | 234423
Prostaglandin-E Synthase | Prostaglandin H1 <=> Prostaglandin E1 | cytosol | 5.3.99.3 | - | 9115911, 9732298
RE3568 | Prostaglandin E1 <=> H2O + Prostaglandin-A1 | cytosol | 1.13.11.31 | - | 234423
RE3556 | Prostaglandin-A1 <=> Prostaglandin-C1 | cytosol | 5.3.3.9 | - | 234423
Prostaglandin-A1 Delta-Isomerase | Prostaglandin-C1 <=> Prostaglandin-B1 | cytosol | 5.3.3.9 | - | 234423
Carbonyl Reductase (NADPH) | H+ + NADPH + W-Carboxy Leukotriene B4 <=> NADP+ + 20-COOH-10,11-Dihydro-Leukotriene B4 | peroxisome | 1.1.1.184 | G_10901__46__1 | 8847485, 9862787
Formation of Thromboxane B2 | H2O + Thromboxane A2 <=> Thromboxane B2 | cytosol | - | - | 21962087
NAD Dependent 11-Hydroxythromboxane B2 Dehydrogenase | NAD+ + Thromboxane B2 => H+ + NADH + 11-Dehydrothromboxane B2 | cytosol | - | - | -
HMR 1317 | H+ + NADH + 11-Dehydrothromboxane B2 <=> NAD+ + 9S,11,15S-Trihydroxy-Thromboxa-5Z,13E-Dien-1-Oic Acid | cytosol | 5.3.99.5 | - | -
Prostaglandin-Endoperoxide Synthase | 2 Oxygen + Arachidonate => Prostaglandin-G2 | endoplasmic reticulum | 1.14.99.1 | G_5743__46__1 or G_5742__46__1 | 4521806, 4776443
Prostaglandin-Endoperoxide Synthase | 2 H+ + Prostaglandin-G2 => H2O + Prostaglandin H2 | endoplasmic reticulum | 1.14.99.1 | G_5743__46__1 or G_5742__46__1 | 4514999
HMR 1318 | 6-Oxo-Prostaglandin F1Alpha <=> H2O + Prostaglandin I2 | cytosol | - | - | -
HMR 1373 | Delta12-Prostaglandin J2 <=> Prostaglandin J2 | cytosol | - | - | -
Arachidonate 15-Lipoxygenase | Oxygen + Dihomo-Gamma-Linolenate => 15-Hydroperoxyeicosa-8Z,11Z,13E-Trienoate | cytosol | 1.13.11.33 | G_246__46__1 or G_247__46__1 | -
RE3570 | 2 H+ + 15-Hydroperoxyeicosa-8Z,11Z,13E-Trienoate <=> H2O + 15-Hydroxy-(8Z,11Z,13E)-Eicosatrienoate | cytosol | 1.13.11.31 | - | 10617998, 1329675
Prostaglandin-Endoperoxide Synthase | 2 Oxygen + Dihomo-Gamma-Linolenate => Prostaglandin G1 | cytosol | 1.14.99.1 | G_5743__46__1 or G_5742__46__1 | 9115911, 9732298